TCA cycle VII (acetate-producers) in Thalassiosira pseudonana
Subsystem of phaeogem Thalassiosira pseudonana, a genome-scale metabolic model of Thalassiosira pseudonana. It holds 4 reactions and 12 genes.

reaction | equation | compartment | EC | gene rule | PMID
precursor of synthase | acetyl-CoA + H2O + oxaloacetate => citrate + coenzyme A + H+ | cytosol | - | THAPSDRAFT_11411 | -
fumarate hydratase | (S)-malate <=> fumarate + H2O | cytosol | - | (THAPSDRAFT_22464) or (THAPSDRAFT_24123) or (THAPSDRAFT_31993) | -
succinate dehydrogenase flavoprotein subunit | an electron-transfer quinone + succinate <=> an electron-transfer quinol + fumarate | cytosol | - | (THAPSDRAFT_42475) or (THAPSDRAFT_32945) or (THAPSDRAFT_9849) or (THAPSDRAFT_270145) or (THAPSDRAFT_269017) | -
IDH (ambiguous) | D-threo-isocitrate + NADP+ <=> 2-oxoglutarate + CO2 + NADPH | cytosol | - | (THAPSDRAFT_268875) or (THAPSDRAFT_21640) or (THAPSDRAFT_1456) | -